Cardiolipin Biosynthesis CL(10:0/10:0/i-14:0/i-21:0) (SMP0175748, PW177440)

Organism: Homo sapiens
Category: Metabolic

Summary
Cardiolipin (CL) is an important component of the inner mitochondrial membrane where it constitutes about 20% of the total lipid composition. It is essential for the optimal function of numerous enzymes that are involved in mitochondrial energy metabolism (Wikipedia). Cardiolipin biosynthesis occurs mainly in the mitochondria, but there also exists an alternative synthesis route for CDP-diacylglycerol that takes place in the endoplasmic reticulum. This second route may supplement this pathway. All membrane-localized enzymes are coloured dark green in the image. First, dihydroxyacetone phosphate (or glycerone phosphate) from glycolysis is used by the cytosolic enzyme glycerol-3-phosphate dehydrogenase [NAD(+)] to synthesize sn-glycerol 3-phosphate. Second, the mitochondrial outer membrane enzyme glycerol-3-phosphate acyltransferase esterifies an acyl-group to the sn-1 position of sn-glycerol 3-phosphate to form 1-acyl-sn-glycerol 3-phosphate (lysophosphatidic acid or LPA). Third, the enzyme 1-acyl-sn-glycerol-3-phosphate acyltransferase converts LPA into phosphatidic acid (PA or 1,2-diacyl-sn-glycerol 3-phosphate) by esterifying an acyl-group to the sn-2 position of the glycerol backbone. PA is then transferred to the inner mitochondrial membrane to continue cardiolipin synthesis. Fourth, magnesium-dependent phosphatidate cytidylyltransferase catalyzes the conversion of PA into CDP-diacylglycerol. Fifth, CDP-diacylglycerol--glycerol-3-phosphate 3-phosphatidyltransferase synthesizes phosphatidylglycerophosphate (PGP). Sixth, phosphatidylglycerophosphatase and protein-tyrosine phosphatase dephosphorylates PGP to form phosphatidylglycerol (PG). Last, cardiolipin synthase catalyzes the synthesis of cardiolipin by transferring a phosphatidyl group from a second CDP-diacylglycerol to PG. It requires a divalent metal cation cofactor.

Reactions among these elements
1. Dihydroxyacetone phosphate + NADH => Glycerol 3-phosphate + NAD; catalysed by Glycerol-3-phosphate dehydrogenase [NAD(+)], cytoplasmic (GPD1)
2. Decanoyl-CoA + Glycerol 3-phosphate => Coenzyme A + LysoPA(10:0/0:0); catalysed by Glycerol-3-phosphate acyltransferase (GPAM), glycerol-3-phosphate acyltransferase
3. LysoPA(10:0/0:0) + Decanoyl-CoA => Coenzyme A + PA(10:0/10:0); catalysed by 1-Acyl-sn-glycerol-3-phosphate acyltransferase epsilon

Proteins
Glycerol-3-phosphate dehydrogenase [NAD(+)], cytoplasmic (GPD1, P21695); 1-Acyl-sn-glycerol-3-phosphate acyltransferase epsilon (AGPAT5, Q9NUQ2); Phosphatidate cytidylyltransferase 2 (CDS2, O95674); CDP-diacylglycerol--glycerol-3-phosphate 3-phosphatidyltransferase, mitochondrial (PGS1, Q32NB8); Phosphatidylglycerophosphatase and protein-tyrosine phosphatase 1 (PTPMT1, Q8WUK0); Cardiolipin synthase (CRLS1, Q9UJA2); Glycerol-3-phosphate acyltransferase

Genes in the diagram
GPAM

Metabolites
CDP-DG(10:0/10:0); CDP-DG(i-14:0/i-21:0); Coenzyme A; Cytidine monophosphate; Cytidine triphosphate; Decanoyl-CoA; Dihydroxyacetone phosphate; Glycerol 3-phosphate; Hydrogen Ion; LysoPA(10:0/0:0); NAD; NADH; PA(10:0/10:0); PG(16:0/16:0); PGP(10:0/10:0); Phosphate; Pyrophosphate; Water

References
PMID 16678169, PMID 21173190, PMID 22409430, PMID 18238778, PMID 24549054, PMID 7772607, PMID 14702039, PMID 17974005